Two-component system - Pseudoalteromonas sp. CF6-2
KEGG pathway pscf02020
Organism: Pseudoalteromonas sp. CF6-2 (Prokaryotes > Bacteria > other Gammaproteobacteria > Pseudoalteromonas)
Derived from the reference map by orthology, which does not show that the pathway is active here.
Only part of this genome's gene assignments is listed here.
Class: Environmental Information Processing > Signal transduction

Two-component signal transduction systems enable bacteria to sense, respond, and adapt to changes in their environment or in their intracellular state. Each two-component system consists of a sensor protein-histidine kinase (HK) and a response regulator (RR). In the prototypical two-component pathway, the sensor HK phosphorylates its own conserved His residue in response to a signal(s) in the environment. Subsequently, the phosphoryl group of HK is transferred onto a specific Asp residue on the RR. The activated RR can then effect changes in cellular physiology, often by regulating gene expression. Two-component pathways thus often enable cells to sense and respond to stimuli by inducing changes in transcription.

Interactions and regulation (reference wiring, genes placed by orthology)
- Orthophosphate is linked to phoR (relation type not given).
- phoR activates phoB by phosphorylation.
- Potassium cation is linked to envZ (relation type not given).
- envZ activates ompR by phosphorylation.
- csrA induces expression of barA.
- Ubiquinone/Menaquinone/2-Demethylmenaquinone inhibits arcB.
- glnD activates glnB.
- glnB activates glnL.
- glnL activates ntrC by phosphorylation.
- ntrC induces expression of glnA.
- Nitrogen is linked to glnL (relation type not given).

Genes
- ccoN (L3Q70_09460): cytochrome c oxidase cbb3-type subunit I [K00404; EC 7.1.1.9]
- ccoO (L3Q70_09465): cytochrome c oxidase cbb3-type subunit II [K00405]
- ccoP (L3Q70_09475): cytochrome c oxidase cbb3-type subunit III [K00406]
- petA (L3Q70_14285): ubiquinol-cytochrome c reductase iron-sulfur subunit [K00411; EC 7.1.1.8]
- cydX (L3Q70_10860): cytochrome bd-I ubiquinol oxidase subunit X [K00424; EC 7.1.1.7]
- cydB (L3Q70_10855): cytochrome bd ubiquinol oxidase subunit II [K00426; EC 7.1.1.7]
- L3Q70_08200: acetyl-CoA C-acyltransferase [K00626; EC 2.3.1.9]
- glnD (L3Q70_10950): [protein-PII] uridylyltransferase [K00990; EC 2.7.7.59]
- glsB (L3Q70_13615): glutaminase [K01425; EC 3.5.1.2]
- glnA (L3Q70_00990): glutamine synthetase [K01915; EC 6.3.1.2]
- dnaA (L3Q70_00005): chromosomal replication initiator protein [K02313]
- flgM (L3Q70_04050): negative regulator of flagellin synthesis FlgM [K02398]
- flgM (L3Q70_11925): negative regulator of flagellin synthesis FlgM [K02398]
- L3Q70_04120: Lateral flagellin [K02406]
- L3Q70_19160: methyl-accepting chemotaxis protein [K03406]
- csrA (L3Q70_12435): carbon storage regulator [K03563]
- glnB (L3Q70_05565): nitrogen regulatory protein P-II 1 [K04751]
- phoR (L3Q70_12970): two-component system, OmpR family, phosphate regulon sensor histidine kinase PhoR [K07636; EC 2.7.13.3]
- envZ (L3Q70_15525): two-component system, OmpR family, osmolarity sensor histidine kinase EnvZ [K07638; EC 2.7.13.3]
- L3Q70_05775: ATP-binding protein [K07639; EC 2.7.13.3]
- arcB (L3Q70_04305): two-component system, OmpR family, aerobic respiration control sensor histidine kinase ArcB [K07648; EC 2.7.13.3]
- phoB (L3Q70_12975): two-component system, OmpR family, phosphate regulon response regulator PhoB [K07657]
- ompR (L3Q70_15530): two-component system, OmpR family, phosphate regulon response regulator OmpR [K07659]
- L3Q70_07085: response regulator transcription factor [K07660]
- barA (L3Q70_12115): two-component system, NarL family, sensor histidine kinase BarA [K07678; EC 2.7.13.3]
- glnL (L3Q70_00980): two-component system, NtrC family, nitrogen regulation sensor histidine kinase GlnL [K07708; EC 2.7.13.3]
- ntrC (L3Q70_00975): two-component system, NtrC family, nitrogen regulation response regulator GlnG [K07712]
- tolC (L3Q70_03255): outer membrane protein [K12340]
